Tyrosine metabolism in Burkholderia cepacia ATCC 25416 UCB 717
Subsystem of EMBL GEMs Burkholderia cepacia ATCC 25416 UCB 717, a genome-scale metabolic model of Burkholderia cepacia ATCC 25416 UCB 717. It holds 6 reactions and 8 genes.
The model file names no subsystems; reactions are grouped by the subsystem or pathway that their identifiers have in BiGG, VMH, KEGG or MetaCyc, so a group may be only a fragment of its pathway.

1. 4 Hydroxyphenylpyruvateoxygen oxidoreductase (34HPPOR), EC 1.13.11.27
   3-(4-Hydroxyphenyl)pyruvate + O2 -> CO2 + Homogentisate  (cytosol)
   Genes: WP_027788592.1

2. Homogentisateoxygen 1 2 oxidoreductase  decyclizing (HGNTOR), EC 1.13.11.5
   O2 + Homogentisate -> H+ + 4 Maleylacetoacetate  (cytosol)
   Genes: WP_027788251.1

3. Maleylacetoacetate isomerase (MACACI), EC 5.2.1.2
   4 Maleylacetoacetate -> 4 Fumarylacetoacetate  (cytosol)
   Genes: WP_027791344.1

4. Fumarylacetoacetase (FUMAC), EC 3.7.1.2
   H2O + 4 Fumarylacetoacetate -> Acetoacetate + Fumarate + H+  (cytosol)
   Genes: WP_027788250.1

5. 2-hydroxyhepta-2,4-diene-1,7-dioate isomerase (HHDDI)
   2-Hydroxyhepta-2-4-dienedioate <-> 2-Oxohept-3-ene-1,7-dioate  (cytosol)
   Genes: BURCE16_RS17450 or WP_027791431.1

6. 2-oxo-hept-3-ene-1,7-dioate hydratase (OHEDH), EC 4.2.1.-
   H2O + 2-Oxohept-3-ene-1,7-dioate -> 2,4-Dihydroxyhept-2-enedioate  (cytosol)
   Genes: WP_021164056.1 or WP_027789370.1